One subsystem of AGORA2 Eubacterium cellulosolvens LD2006, a genome-scale metabolic model of Eubacterium cellulosolvens LD2006, version 2.01: 4 reactions and 8 genes.

reaction | equation | compartment | EC | gene rule | PMID
Acetoacetyl Coenzyme A:Acetate Coa-Transferase | Acetoacetate + ATP + CoA → Acetoacetyl-CoA + AMP + Diphosphate | cytosol | 6.2.1.16 | unknown gene and (T358_RS0104835 or T358_RS0101740 or T358_RS0114550 or T358_RS0100195 or T358_RS0104705) | -
2-Oxobutanoate formate lyase | 2-Oxobutanoate + CoA → Formate + Propanoyl-CoA | cytosol | 2.3.1.54 | T358_RS0103665 | -
Phosphate acetyltransferase | phosphate + Propanoyl-CoA → CoA + Propanoyl phosphate | cytosol | 2.3.1.8 | T358_RS0102345 | -
Propionate kinase | ADP + Propanoyl phosphate ⇌ ATP + Propionate | cytosol | 2.7.2.1 | T358_RS0102340 | -

Subsystem: Propanoate metabolism